One subsystem of gapfilled_model (danielriosgarza/state_of_the_art_gapfilling), a genome-scale metabolic model of an organism or community that the file does not name: 5 reactions.
The model file names no subsystems; reactions are grouped by the subsystem or pathway that their identifiers have in BiGG, VMH, KEGG or MetaCyc, so a group may be only a fragment of its pathway.

1. Trehalose-6-phosphate phosphohydrolase, EC 3.1.3.12
   H2O + Trehalose 6-phosphate -> Phosphate + TRHL  (cytosol)

2. ATP:alpha-D-glucose-1-phosphate adenyltransferase, EC 2.7.7.27
   ATP + Glucose-1-phosphate <-> PPi + ADPglucose  (cytosol)

3. Amylomaltase (maltotriose), EC 2.4.1.25, 2.4.1.8, 3.2.1.20
   Maltose + Amylotriose <-> D-Glucose + Maltotetraose  (cytosol)

4. Amylomaltase (maltotetraose), EC 2.4.1.25, 2.4.1.8, 3.2.1.20
   Maltose + Maltotetraose <-> D-Glucose + Maltopentaose  (cytosol)

5. Amylomaltase (maltopentaose), EC 2.4.1.25, 2.4.1.8, 3.2.1.20
   Maltose + Maltopentaose <-> D-Glucose + Maltohexaose  (cytosol)

Subsystem: Starch and sucrose metabolism